One subsystem of Path2Models BMID000000141304, a genome-scale metabolic model of Escherichia coli (strain K12 / DH10B): 19 reactions and 18 genes.
The model assigns no subsystems; reactions are grouped by the KEGG pathway of their KEGG reaction, so a group may be only a fragment of its pathway. Arrows are two-way because the pipeline did not curate directions.

1. L-aspartate:oxygen oxidoreductase, EC 1.4.3.16
   H(+) + hydrogen peroxide + Iminoaspartate ⇌ dioxygen + L-aspartate(1-)  (intracellular)
   Genes: ECDH10B_2742
   KEGG R00481

2. L-aspartate:NADP+ oxidoreductase (deaminating), EC 1.4.1.21
   H(+) + H(+) + Iminoaspartate + NADPH ⇌ L-aspartate(1-) + NADP(+)  (intracellular)
   Genes: ECDH10B_2742
   KEGG R07407

3. L-aspartate:NAD+ oxidoreductase (deaminating), EC 1.4.1.21
   H(+) + H(+) + NADH(2-) + Iminoaspartate ⇌ L-aspartate(1-) + NAD(+)  (intracellular)
   Genes: ECDH10B_2742
   KEGG R07410

4. deamido-NAD+:ammonia ligase (AMP-forming), EC 6.3.1.5, 6.3.5.1
   H(+) + diphosphate(3-) + AMP + NAD(+) ⇌ NH4(+) + ATP + deamido-NAD(2-)  (intracellular)
   Genes: ECDH10B_1878
   KEGG R00189

5. Deamino-NAD+ nucleotidohydrolase, EC 3.6.1.22, 3.6.1.9
   H2O + deamido-NAD(2-) ⇌ 2 H(+) + AMP + nicotinate beta-D-ribonucleotide  (intracellular)
   Genes: ECDH10B_4185
   KEGG R03004

6. Nicotinate-nucleotide:pyrophosphate phosphoribosyltransferase (carboxylating), EC 2.4.2.19
   2 H(+) + 5-phosphoribosyl diphosphate + quinolinate(2-) ⇌ diphosphate(3-) + CO(2) + nicotinate beta-D-ribonucleotide  (intracellular)
   Genes: ECDH10B_0089
   KEGG R03348

7. Nicotinate D-ribonucleotide phosphohydrolase, EC 3.1.3.5
   nicotinate beta-D-ribonucleotide + H2O ⇌ beta-D-ribosylnicotinate + phosphate  (intracellular)
   Genes: ECDH10B_0436 or ECDH10B_2453 or ECDH10B_2912 or ECDH10B_4531
   KEGG R03346

8. Nicotinate D-ribonucleoside:orthophosphate ribosyltransferase, EC 2.4.2.1
   H(+) + nicotinate + alpha-D-ribose 1-phosphate(2-) ⇌ beta-D-ribosylnicotinate + phosphate  (intracellular)
   Genes: ECDH10B_4542
   KEGG R02295

9. ATP:nicotinamide-nucleotide adenylyltransferase, EC 2.7.7.1, 2.7.7.18
   H(+) + nicotinate beta-D-ribonucleotide + ATP ⇌ diphosphate(3-) + deamido-NAD(2-)  (intracellular)
   Genes: ECDH10B_0600 or ECDH10B_0708
   KEGG R03005

10. Deamido-NAD+:L-glutamine amido-ligase (AMP-forming), EC 6.3.1.5, 6.3.5.1
   H2O + ATP + deamido-NAD(2-) + L-glutamine zwitterion ⇌ H(+) + diphosphate(3-) + AMP + NAD(+) + L-glutamate  (intracellular)
   Genes: ECDH10B_1878
   KEGG R00257

11. NAD+ phosphohydrolase, EC 3.6.1.22, 3.6.1.9, 6.5.1.2
   H2O + NAD(+) ⇌ 2 H(+) + AMP + beta-nicotinamide D-ribonucleotide  (intracellular)
   Genes: ECDH10B_4185
   KEGG R00103

12. ATP:nicotinamide-nucleotide adenylyltransferase, EC 2.7.7.1, 2.7.7.18
   H(+) + ATP + beta-nicotinamide D-ribonucleotide ⇌ diphosphate(3-) + NAD(+)  (intracellular)
   Genes: ECDH10B_0600 or ECDH10B_0708
   KEGG R00137

13. ATP:NAD+ 2'-phosphotransferase, EC 2.7.1.23
   H(+) + NADP(+) + ADP ⇌ ATP + NAD(+)  (intracellular)
   Genes: ECDH10B_2781 or ECDH10B_1735 or ECDH10B_1736 or ECDH10B_4151
   KEGG R00104

14. NADPH:NAD+ oxidoreductase, EC 1.6.1.1, 1.6.1.2
   NADPH + NAD(+) ⇌ NADH(2-) + NADP(+)  (intracellular)
   Genes: ECDH10B_4151 or ECDH10B_1735 or ECDH10B_1736 or ECDH10B_2781
   KEGG R00112

15. Nicotinate D-ribonucleotide:diphosphate phosphoribosyltransferase, EC 2.4.2.11
   H(+) + nicotinate + 5-phosphoribosyl diphosphate ⇌ diphosphate(3-) + nicotinate beta-D-ribonucleotide  (intracellular)
   Genes: ECDH10B_1001
   KEGG R01724

16. Nicotinamide ribonucleotide phosphohydrolase, EC 3.1.3.5
   H2O + beta-nicotinamide D-ribonucleotide ⇌ beta-nicotinamide D-riboside + phosphate  (intracellular)
   Genes: ECDH10B_0436 or ECDH10B_2453 or ECDH10B_2912 or ECDH10B_4531
   KEGG R02323

17. N-Ribosylnicotinamide:orthophosphate ribosyltransferase, EC 2.4.2.1
   H(+) + nicotinamide + alpha-D-ribose 1-phosphate(2-) ⇌ beta-nicotinamide D-riboside + phosphate  (intracellular)
   Genes: ECDH10B_4542
   KEGG R02294

18. Nicotinamide amidohydrolase, EC 3.5.1.19
   H2O + nicotinamide ⇌ NH4(+) + nicotinate  (intracellular)
   Genes: ECDH10B_1906
   KEGG R01268

19. glycerone phosphate:iminosuccinate alkyltransferase (cyclizing), EC 2.5.1.72
   Iminoaspartate + glycerone phosphate ⇌ 2 H2O + quinolinate(2-) + phosphate  (intracellular)
   Genes: ECDH10B_0817
   KEGG R04292

Genes: ECDH10B_4185, ECDH10B_2742, ECDH10B_0817, ECDH10B_0089, ECDH10B_0436, ECDH10B_2453, ECDH10B_2912, ECDH10B_4531, ECDH10B_4542, ECDH10B_0600, ECDH10B_0708, ECDH10B_1878, ECDH10B_1001, ECDH10B_1906, ECDH10B_2781, ECDH10B_1735, ECDH10B_1736, ECDH10B_4151

Subsystem: Nicotinate and nicotinamide metabolism